A KEGG organism pathway
Organism: Helicobacter felistomachi (Prokaryotes > Bacteria > Campylobacterota > Helicobacter)
The steps and any description are KEGG's general ones. This genome's genes are matched to them by orthology.
Only part of this genome's gene assignments is listed here.

## Reaction sequence 1 (genes listed for only part of it)
(1) D-Fructose 6-phosphate => D-Glucosamine 6-phosphate. Reaction R00768.
(2) D-Glucosamine 6-phosphate => alpha-D-Glucosamine 1-phosphate. alpha-D-Glucosamine 1-phosphate <=> D-Glucosamine 6-phosphate (R02060, EC 5.4.2.10). Catalysed by phosphoglucosamine mutase: glmM (NHP21005_18510).
(3) alpha-D-Glucosamine 1-phosphate => N-Acetyl-alpha-D-glucosamine 1-phosphate. Acetyl-CoA + alpha-D-Glucosamine 1-phosphate <=> CoA + N-Acetyl-alpha-D-glucosamine 1-phosphate (R05332, EC 2.3.1.157). Catalysed by bifunctional UDP-N-acetylglucosamine pyrophosphorylase / glucosamine-1-phosphate N-acetyltransferase: glmU (NHP21005_10830).
(4) N-Acetyl-alpha-D-glucosamine 1-phosphate => UDP-N-acetyl-alpha-D-glucosamine. UTP + N-Acetyl-alpha-D-glucosamine 1-phosphate <=> Diphosphate + UDP-N-acetyl-alpha-D-glucosamine (R00416, EC 2.7.7.23). Catalysed by bifunctional UDP-N-acetylglucosamine pyrophosphorylase / glucosamine-1-phosphate N-acetyltransferase: glmU.
(5) UDP-N-acetyl-alpha-D-glucosamine => UDP-N-acetyl-3-(1-carboxyvinyl)-D-glucosamine. Phosphoenolpyruvate + UDP-N-acetyl-alpha-D-glucosamine <=> UDP-N-acetyl-3-(1-carboxyvinyl)-D-glucosamine + Orthophosphate (R00660, EC 2.5.1.7). Catalysed by UDP-N-acetylglucosamine 1-carboxyvinyltransferase: murA (NHP21005_04370).
(6) UDP-N-acetyl-3-(1-carboxyvinyl)-D-glucosamine => UDP-N-acetylmuramate. UDP-N-acetylmuramate + NAD+ <=> UDP-N-acetyl-3-(1-carboxyvinyl)-D-glucosamine + NADH + H+ (R03191, EC 1.3.1.98). Catalysed by UDP-N-acetylmuramate dehydrogenase: murB (NHP21005_11090). Alternatively: UDP-N-acetylmuramate + NADP+ <=> UDP-N-acetyl-3-(1-carboxyvinyl)-D-glucosamine + NADPH + H+ (R03192, EC 1.3.1.98). Catalysed by UDP-N-acetylmuramate dehydrogenase: murB.

## Reaction sequence 2
(1) Sedoheptulose 7-phosphate <=> D-glycero-beta-D-manno-Heptose 7-phosphate (R05645, EC 5.3.1.28). Catalysed by D-sedoheptulose 7-phosphate isomerase: gmhA (NHP21005_04240).
(2) D-glycero-beta-D-manno-Heptose 7-phosphate => D-glycero-beta-D-manno-Heptose 1,7-bisphosphate. ATP + D-glycero-beta-D-manno-Heptose 7-phosphate <=> ADP + D-glycero-beta-D-manno-Heptose 1,7-bisphosphate (R05646, EC 2.7.1.167). Catalysed by D-beta-D-heptose 7-phosphate kinase / D-beta-D-heptose 1-phosphate adenosyltransferase: hldE (NHP21005_04250).
(3) D-glycero-beta-D-manno-Heptose 1,7-bisphosphate => D-glycero-beta-D-manno-Heptose 1-phosphate. D-glycero-beta-D-manno-Heptose 1,7-bisphosphate + H2O <=> D-glycero-beta-D-manno-Heptose 1-phosphate + Orthophosphate (R05647, EC 3.1.3.82). Catalysed by D-glycero-D-manno-heptose 1,7-bisphosphate phosphatase: gmhB (NHP21005_04280).
(4) D-glycero-beta-D-manno-Heptose 1-phosphate => ADP-D-glycero-beta-D-manno-heptose. ATP + D-glycero-beta-D-manno-Heptose 1-phosphate <=> Diphosphate + ADP-D-glycero-beta-D-manno-heptose (R05644, EC 2.7.7.70). Catalysed by D-beta-D-heptose 7-phosphate kinase / D-beta-D-heptose 1-phosphate adenosyltransferase: hldE.
(5) ADP-D-glycero-beta-D-manno-heptose <=> ADP-L-glycero-beta-D-manno-heptose (R05176, EC 5.1.3.20). Catalysed by ADP-L-glycero-D-manno-heptose 6-epimerase: rfaD (NHP21005_04270).

## Reaction sequence 3
(1) alpha-D-Glucose => alpha-D-Glucose 6-phosphate. ATP + alpha-D-Glucose <=> ADP + alpha-D-Glucose 6-phosphate (R01786, EC 2.7.1.2). Catalysed by glucokinase: glk (NHP21005_13950).
(2) alpha-D-Glucose 6-phosphate => D-Glucose 1-phosphate. D-Glucose 1-phosphate <=> alpha-D-Glucose 6-phosphate (R00959, EC 5.4.2.2). Catalysed by phosphomannomutase / phosphoglucomutase: NHP21005_02000.
(3) D-Glucose 1-phosphate => UDP-glucose. UTP + D-Glucose 1-phosphate <=> Diphosphate + UDP-glucose (R00289, EC 2.7.7.9). Catalysed by UTP--glucose-1-phosphate uridylyltransferase: galU (NHP21005_04390).

## Reaction sequence 4 (genes listed for only part of it)
(1) UDP-N-acetyl-alpha-D-glucosamine => UDP-2-acetamido-2,6-dideoxy-beta-L-arabino-hexos-4-ulose. UDP-N-acetyl-alpha-D-glucosamine <=> UDP-2-acetamido-2,6-dideoxy-beta-L-arabino-hexos-4-ulose + H2O (R09697, EC 4.2.1.115). Catalysed by UDP-N-acetylglucosamine 4,6-dehydratase: pseB (NHP21005_04540).
(2) UDP-2-acetamido-2,6-dideoxy-beta-L-arabino-hexos-4-ulose => UDP-4-amino-4,6-dideoxy-N-acetyl-beta-L-altrosamine. UDP-4-amino-4,6-dideoxy-N-acetyl-beta-L-altrosamine + 2-Oxoglutarate <=> UDP-2-acetamido-2,6-dideoxy-beta-L-arabino-hexos-4-ulose + L-Glutamate (R09825, EC 2.6.1.92). Catalysed by UDP-4-amino-4,6-dideoxy-L-N-acetyl-beta-L-altrosamine transaminase: NHP21005_14780.
(3) UDP-4-amino-4,6-dideoxy-N-acetyl-beta-L-altrosamine => UDP-2,4-bis(acetamido)-2,4,6-trideoxy-beta-L-altropyranose. UDP-4-amino-4,6-dideoxy-N-acetyl-beta-L-altrosamine + Acetyl-CoA <=> UDP-2,4-bis(acetamido)-2,4,6-trideoxy-beta-L-altropyranose + CoA (R09842, EC 2.3.1.202). Catalysed by UDP-4-amino-4,6-dideoxy-N-acetyl-beta-L-altrosamine N-acetyltransferase: pseH (NHP21005_02360).
(4) UDP-2,4-bis(acetamido)-2,4,6-trideoxy-beta-L-altropyranose => 2,4-Bis(acetamido)-2,4,6-trideoxy-beta-L-altropyranose. Reaction R09834.
(5) 2,4-Bis(acetamido)-2,4,6-trideoxy-beta-L-altropyranose => Pseudaminic acid. 2,4-Bis(acetamido)-2,4,6-trideoxy-beta-L-altropyranose + Phosphoenolpyruvate + H2O <=> Pseudaminic acid + Orthophosphate (R09841, EC 2.5.1.97). Catalysed by pseudaminic acid synthase: neuB (NHP21005_02350).
(6) Pseudaminic acid => CMP-pseudaminic acid. Reaction R09843.

## Reaction sequence 5 (genes listed for only part of it)
(1) D-Ribulose 5-phosphate => D-Arabinose 5-phosphate. D-Arabinose 5-phosphate <=> D-Ribulose 5-phosphate (R01530, EC 5.3.1.13). Catalysed by arabinose-5-phosphate isomerase: kpsF (NHP21005_17120).
(2) D-Arabinose 5-phosphate => 3-Deoxy-D-manno-octulosonate 8-phosphate. 3-Deoxy-D-manno-octulosonate 8-phosphate + Orthophosphate <=> Phosphoenolpyruvate + D-Arabinose 5-phosphate + H2O (R03254, EC 2.5.1.55). Catalysed by 2-dehydro-3-deoxyphosphooctonate aldolase (KDO 8-P synthase): kdsA (NHP21005_01500).
(3) 3-Deoxy-D-manno-octulosonate 8-phosphate => 3-Deoxy-D-manno-octulosonate. Reaction R03350.
(4) 3-Deoxy-D-manno-octulosonate => CMP-3-deoxy-D-manno-octulosonate. CTP + 3-Deoxy-D-manno-octulosonate <=> Diphosphate + CMP-3-deoxy-D-manno-octulosonate (R03351, EC 2.7.7.38). Catalysed by 3-deoxy-manno-octulosonate cytidylyltransferase (CMP-KDO synthetase): kdsB (NHP21005_06250).

## Reaction sequence 6 (genes listed for only part of it)
(1) Sedoheptulose 7-phosphate <=> D-glycero-alpha-D-manno-Heptose 7-phosphate (R09769, EC 5.3.1.28). Catalysed by D-sedoheptulose 7-phosphate isomerase: gmhA.
(2) D-glycero-alpha-D-manno-Heptose 7-phosphate => D-glycero-alpha-D-manno-Heptose 1,7-bisphosphate. Reaction R09770.
(3) D-glycero-alpha-D-manno-Heptose 1,7-bisphosphate => D-glycero-alpha-D-manno-Heptose 1-phosphate. D-glycero-alpha-D-manno-Heptose 1,7-bisphosphate + H2O <=> D-glycero-alpha-D-manno-Heptose 1-phosphate + Orthophosphate (R09771, EC 3.1.3.83). Catalysed by D-glycero-D-manno-heptose 1,7-bisphosphate phosphatase: gmhB.
(4) D-glycero-alpha-D-manno-Heptose 1-phosphate => GDP-D-glycero-alpha-D-manno-heptose. Reaction R09772.

## Reaction sequence 7 (genes listed for only part of it)
(1) D-Mannose => D-Mannose 6-phosphate. Reaction R01326.
(2) D-Mannose 6-phosphate <=> D-Mannose 1-phosphate (R01818, EC 5.4.2.8). Catalysed by phosphomannomutase / phosphoglucomutase: NHP21005_02000.
(3) D-Mannose 1-phosphate => GDP-mannose. GTP + D-Mannose 1-phosphate <=> Diphosphate + GDP-mannose (R00885, EC 2.7.7.13). Catalysed by mannose-1-phosphate guanylyltransferase: manC (NHP21005_14360).

## Further reactions
* GDP-4-dehydro-6-deoxy-D-mannose => GDP-L-fucose. GDP-L-fucose + NADP+ <=> GDP-4-dehydro-6-deoxy-D-mannose + NADPH + H+ (R05692, EC 1.1.1.271). Catalysed by GDP-L-fucose synthase: nolK (NHP21005_11400).
* UDP-glucose <=> UDP-alpha-D-galactose (R00291, EC 5.1.3.2). Catalysed by UDP-glucose 4-epimerase: galE (NHP21005_18140).
* alpha-D-Glucose 6-phosphate <=> D-Fructose 6-phosphate (R13199, EC 5.3.1.9). Catalysed by glucose-6-phosphate isomerase: pgi (NHP21005_13940).

The pathway described above: Biosynthesis of nucleotide sugars - Helicobacter felistomachi
KEGG pathway hfi01250
Class: Pathway map

## Modules complete in this genome
* ADP-LDmanHep biosynthesis, sedoheptulose-7P => ADP-LDmanHep (M00064)
* UDP-Glc biosynthesis, Glc => UDP-Glc (M00549)
* UDP-GlcNAc biosynthesis, prokaryotes, Fru-6P => UDP-GlcNAc (M00909)
* UDP-MurNAc biosynthesis, Fru-6P => UDP-MurNAc (M00995)
